A KEGG organism pathway
Organism: Bifidobacterium eulemuris (Prokaryotes > Bacteria > Actinomycetota > Bifidobacterium)
Projected from a reference pathway through KEGG orthologs, so not all of it need apply to this organism.

Reaction sequence 1:
(1) beta-D-Glucose 6-phosphate <=> D-Glucono-1,5-lactone 6-phosphate. beta-D-Glucose 6-phosphate + NADP+ <=> D-Glucono-1,5-lactone 6-phosphate + NADPH + H+ (R02736, EC 1.1.1.363, 1.1.1.49). Catalysed by glucose-6-phosphate 1-dehydrogenase: BE0216_04175. Alternatively: beta-D-Glucose 6-phosphate + NAD+ <=> D-Glucono-1,5-lactone 6-phosphate + NADH + H+ (R10907, EC 1.1.1.363). Catalysed by glucose-6-phosphate 1-dehydrogenase: BE0216_04175.
(2) D-Glucono-1,5-lactone 6-phosphate <=> 6-Phospho-D-gluconate. D-Glucono-1,5-lactone 6-phosphate + H2O <=> 6-Phospho-D-gluconate (R02035, EC 3.1.1.31). Catalysed by 6-phosphogluconolactonase: pgl (BE0216_04165).
(3) 6-Phospho-D-gluconate <=> D-Ribulose 5-phosphate. 6-Phospho-D-gluconate + NADP+ <=> D-Ribulose 5-phosphate + CO2 + NADPH + H+ (R01528, EC 1.1.1.44). Catalysed by 6-phosphogluconate dehydrogenase: gndA (BE0216_04130), gnd (BE0216_04520). Alternatively: 6-Phospho-D-gluconate + NAD+ <=> D-Ribulose 5-phosphate + CO2 + NADH + H+ (R10221, EC 1.1.1.343). Catalysed by 6-phosphogluconate dehydrogenase: gndA, gnd.
(4) D-Ribulose 5-phosphate <=> D-Xylulose 5-phosphate (R01529, EC 5.1.3.1). Catalysed by ribulose-phosphate 3-epimerase: rpe (BE0216_01900).
(5) From the product of step 3: D-Ribulose 5-phosphate <=> D-Ribose 5-phosphate. D-Ribose 5-phosphate <=> D-Ribulose 5-phosphate (R01056, EC 5.3.1.6). Catalysed by ribose 5-phosphate isomerase A: rpiA (BE0216_05070).
(6) D-Ribose 5-phosphate + D-Xylulose 5-phosphate <=> Sedoheptulose 7-phosphate + D-Glyceraldehyde 3-phosphate. Sedoheptulose 7-phosphate + D-Glyceraldehyde 3-phosphate <=> D-Ribose 5-phosphate + D-Xylulose 5-phosphate (R01641, EC 2.2.1.1). Catalysed by transketolase: BE0216_01600.
(7) Sedoheptulose 7-phosphate + D-Glyceraldehyde 3-phosphate <=> D-Erythrose 4-phosphate + D-Fructose 6-phosphate (R08575, EC 2.2.1.2). Catalysed by transaldolase: tal (BE0216_01595).
(8) D-Erythrose 4-phosphate + D-Xylulose 5-phosphate <=> D-Fructose 6-phosphate + D-Glyceraldehyde 3-phosphate. D-Fructose 6-phosphate + D-Glyceraldehyde 3-phosphate <=> D-Erythrose 4-phosphate + D-Xylulose 5-phosphate (R01067, EC 2.2.1.1). Catalysed by transketolase: BE0216_01600.
(9) D-Fructose 6-phosphate <=> alpha-D-Glucose 6-phosphate. alpha-D-Glucose 6-phosphate <=> D-Fructose 6-phosphate (R13199, EC 5.3.1.9). Catalysed by glucose-6-phosphate isomerase: pgi (BE0216_09350).
(10) alpha-D-Glucose 6-phosphate <=> beta-D-Glucose 6-phosphate (R02739, EC 5.1.3.15, 5.3.1.9). Catalysed by glucose-6-phosphate 1-epimerase: BE0216_10425; glucose-6-phosphate isomerase: pgi.

Reaction sequence 2:
(1) D-Galacturonate <=> D-Tagaturonate (R01983, EC 5.3.1.12). Catalysed by glucuronate isomerase: uxaC (BE0216_00025), uxaC (BE0216_05035), uxaC (BE0216_11825).
(2) D-Tagaturonate <=> D-Altronate. D-Altronate + NAD+ <=> D-Tagaturonate + NADH + H+ (R02555, EC 1.1.1.58). Catalysed by tagaturonate reductase: BE0216_11815.
(3) D-Altronate <=> 2-Dehydro-3-deoxy-D-gluconate. D-Altronate <=> 2-Dehydro-3-deoxy-D-gluconate + H2O (R01540, EC 4.2.1.7). Catalysed by altronate hydrolase: BE0216_00110.
(4) 2-Dehydro-3-deoxy-D-gluconate <=> 2-Dehydro-3-deoxy-6-phospho-D-gluconate. ATP + 2-Dehydro-3-deoxy-D-gluconate <=> ADP + 2-Dehydro-3-deoxy-6-phospho-D-gluconate (R01541, EC 2.7.1.45). Catalysed by 2-dehydro-3-deoxygluconokinase: BE0216_04565, BE0216_05045, BE0216_11770.
(5) 2-Dehydro-3-deoxy-6-phospho-D-gluconate <=> Pyruvate + D-Glyceraldehyde 3-phosphate. 2-Dehydro-3-deoxy-6-phospho-D-gluconate <=> D-Glyceraldehyde 3-phosphate + Pyruvate (R05605, EC 4.1.2.14). Catalysed by 2-dehydro-3-deoxyphosphogluconate aldolase / (4S)-4-hydroxy-2-oxoglutarate aldolase: eda (BE0216_05040), eda (BE0216_11775).

Reaction sequence 3:
(1) D-Fructose 6-phosphate <=> D-arabino-Hex-3-ulose 6-phosphate. D-arabino-Hex-3-ulose 6-phosphate <=> D-Fructose 6-phosphate (R05339, EC 5.3.1.27). Catalysed by 6-phospho-3-hexuloisomerase: BE0216_00790, hxlB (BE0216_04555).
(2) D-arabino-Hex-3-ulose 6-phosphate <=> D-Ribulose 5-phosphate. D-Ribulose 5-phosphate + Formaldehyde <=> D-arabino-Hex-3-ulose 6-phosphate (R05338, EC 4.1.2.43). Catalysed by 3-hexulose-6-phosphate synthase: BE0216_04560.
(3) D-Ribulose 5-phosphate <=> D-Ribose 5-phosphate. Reaction R01056 (rpiA), as in step 5 of reaction sequence 1.

Reaction sequence 4:
(1) Acetyl-CoA <=> Acetyl phosphate. Acetyl-CoA + Orthophosphate <=> CoA + Acetyl phosphate (R00230, EC 2.3.1.8). Catalysed by phosphate acetyltransferase: pta (BE0216_02355).
(2) Acetyl phosphate <=> Acetate. ATP + Acetate <=> ADP + Acetyl phosphate (R00315, EC 2.7.2.1). Catalysed by acetate kinase: BE0216_02360.

Reaction sequence 5 (genes listed for only part of it):
(1) CO2 + D-Ribulose 1,5-bisphosphate <=> 3-Phospho-D-glycerate. Reaction R00024. No gene is listed for this step.
(2) 3-Phospho-D-glycerate <=> 3-Phospho-D-glyceroyl phosphate. ATP + 3-Phospho-D-glycerate <=> ADP + 3-Phospho-D-glyceroyl phosphate (R01512, EC 2.7.2.3). Catalysed by phosphoglycerate kinase: BE0216_01555.
(3) 3-Phospho-D-glyceroyl phosphate <=> D-Glyceraldehyde 3-phosphate. D-Glyceraldehyde 3-phosphate + Orthophosphate + NAD+ <=> 3-Phospho-D-glyceroyl phosphate + NADH + H+ (R01061, EC 1.2.1.12). Catalysed by glyceraldehyde 3-phosphate dehydrogenase (phosphorylating): gap (BE0216_11460).
(4) D-Glyceraldehyde 3-phosphate <=> Glycerone phosphate (R01015, EC 5.3.1.1). Catalysed by triosephosphate isomerase (TIM): BE0216_01560.
(5) D-Glyceraldehyde 3-phosphate + Glycerone phosphate <=> D-Fructose 1,6-bisphosphate. D-Fructose 1,6-bisphosphate <=> Glycerone phosphate + D-Glyceraldehyde 3-phosphate (R01068, EC 4.1.2.13). Catalysed by fructose-bisphosphate aldolase, class II: fbaA (BE0216_06890).
(6) D-Fructose 1,6-bisphosphate <=> D-Fructose 6-phosphate. Reaction R00762. No gene is listed for this step.
(7) D-Fructose 6-phosphate + D-Glyceraldehyde 3-phosphate <=> D-Erythrose 4-phosphate + D-Xylulose 5-phosphate. Reaction R01067 (BE0216_01600), as in step 8 of reaction sequence 1.
(8) D-Erythrose 4-phosphate + Glycerone phosphate <=> Sedoheptulose 1,7-bisphosphate. Sedoheptulose 1,7-bisphosphate <=> Glycerone phosphate + D-Erythrose 4-phosphate (R01829, EC 4.1.2.13). Catalysed by fructose-bisphosphate aldolase, class II: fbaA.
(9) From the product of step 7: D-Erythrose 4-phosphate + D-Fructose 6-phosphate <=> Sedoheptulose 7-phosphate + D-Glyceraldehyde 3-phosphate. Reaction R08575 (tal), as in step 7 of reaction sequence 1.
(10) From the product of step 8: Sedoheptulose 1,7-bisphosphate <=> Sedoheptulose 7-phosphate. Reaction R01845. No gene is listed for this step.
(11) Sedoheptulose 7-phosphate + D-Glyceraldehyde 3-phosphate <=> D-Ribose 5-phosphate + D-Xylulose 5-phosphate. Reaction R01641 (BE0216_01600), as in step 6 of reaction sequence 1.
(12) D-Ribose 5-phosphate <=> D-Ribulose 5-phosphate. Reaction R01056 (rpiA), as in step 5 of reaction sequence 1.
(13) From the product of step 11: D-Xylulose 5-phosphate <=> D-Ribulose 5-phosphate. Reaction R01529 (rpe), as in step 4 of reaction sequence 1.
(14) D-Ribulose 5-phosphate <=> D-Ribulose 1,5-bisphosphate. Reaction R01523. No gene is listed for this step.

Further reactions:
- Acetyl-CoA <=> Malonyl-CoA. ATP + Acetyl-CoA + HCO3- <=> ADP + Orthophosphate + Malonyl-CoA (R00742, EC 6.4.1.2). Catalysed by acetyl-CoA/propionyl-CoA/long-chain acyl-CoA carboxylase, biotin carboxylase, biotin carboxyl carrier protein: BE0216_08960.
- Propanoyl-CoA <=> (S)-Methylmalonyl-CoA. ATP + Propanoyl-CoA + HCO3- <=> ADP + Orthophosphate + (S)-Methylmalonyl-CoA (R01859, EC 6.4.1.3). Catalysed by propionyl-CoA carboxylase beta subunit: BE0216_08965; acetyl-CoA/propionyl-CoA/long-chain acyl-CoA carboxylase, biotin carboxylase, biotin carboxyl carrier protein: BE0216_08960.
- Succinate <=> Fumarate. Quinone + Succinate <=> Hydroquinone + Fumarate (R02164, EC 1.3.5.1). Catalysed by succinate dehydrogenase flavoprotein subunit: BE0216_00680; succinate dehydrogenase iron-sulfur subunit: BE0216_00675.
- Acetaldehyde <=> Acetyl-CoA. Acetaldehyde + CoA + NAD+ <=> Acetyl-CoA + NADH + H+ (R00228, EC 1.2.1.10). Catalysed by acetaldehyde dehydrogenase / alcohol dehydrogenase: adhE (BE0216_05330).
- Phosphoenolpyruvate <=> Oxaloacetate. Orthophosphate + Oxaloacetate <=> H2O + Phosphoenolpyruvate + CO2 (R00345, EC 4.1.1.31). Catalysed by phosphoenolpyruvate carboxylase: BE0216_07365.
- Succinate <=> Succinyl-CoA. ATP + Succinate + CoA <=> ADP + Orthophosphate + Succinyl-CoA (R00405, EC 6.2.1.5). Catalysed by succinyl-CoA synthetase alpha subunit: sucD (BE0216_01780); succinyl-CoA synthetase beta subunit: sucC (BE0216_01775).
- 2-Oxoglutarate <=> Isocitrate. Isocitrate + NADP+ <=> 2-Oxoglutarate + CO2 + NADPH + H+ (R00267, EC 1.1.1.42). Catalysed by isocitrate dehydrogenase: BE0216_02100.
- Isocitrate <=> cis-Aconitate. Isocitrate <=> cis-Aconitate + H2O (R01900, EC 4.2.1.3). Catalysed by aconitate hydratase A / 2-methylisocitrate dehydratase: acnA (BE0216_11620).
- cis-Aconitate <=> Citrate. Citrate <=> cis-Aconitate + H2O (R01325, EC 4.2.1.3). Catalysed by aconitate hydratase A / 2-methylisocitrate dehydratase: acnA.
- Oxaloacetate + Acetyl-CoA <=> Citrate. Citrate + CoA <=> Acetyl-CoA + H2O + Oxaloacetate (R00351, EC 2.3.3.1). Catalysed by citrate synthase: BE0216_10315.
- Isocitrate <=> Oxalosuccinate. Isocitrate + NADP+ <=> Oxalosuccinate + NADPH + H+ (R01899, EC 1.1.1.42). Catalysed by isocitrate dehydrogenase: BE0216_02100.
- Oxalosuccinate <=> 2-Oxoglutarate. Oxalosuccinate <=> 2-Oxoglutarate + CO2 (R00268, EC 1.1.1.42). Catalysed by isocitrate dehydrogenase: BE0216_02100.
- 2-Oxoglutarate <=> L-Glutamate. L-Glutamate + NADP+ + H2O <=> 2-Oxoglutarate + Ammonia + NADPH + H+ (R00248, EC 1.4.1.13, 1.4.1.4). Catalysed by glutamate dehydrogenase (NADP+): gdhA (BE0216_07555); glutamate synthase (NADPH) large chain: gltB (BE0216_01320); glutamate synthase (NADPH) small chain: BE0216_01325.
- Glycine <=> L-Serine. 5,10-Methylenetetrahydrofolate + Glycine + H2O <=> Tetrahydrofolate + L-Serine (R00945, EC 2.1.2.1). Catalysed by glycine hydroxymethyltransferase: BE0216_02940.
- 2-Phospho-D-glycerate <=> Phosphoenolpyruvate. 2-Phospho-D-glycerate <=> Phosphoenolpyruvate + H2O (R00658, EC 4.2.1.11). Catalysed by enolase 1/2/3: eno (BE0216_02790).
- Formate + Tetrahydrofolate <=> 10-Formyltetrahydrofolate. Tetrahydrofolate + Formate + ATP <=> ADP + Orthophosphate + 10-Formyltetrahydrofolate (R00943, EC 6.3.4.3). Catalysed by formate--tetrahydrofolate ligase: BE0216_08640.
- 10-Formyltetrahydrofolate <=> 5,10-Methenyltetrahydrofolate. 5,10-Methenyltetrahydrofolate + H2O <=> 10-Formyltetrahydrofolate + H+ (R01655, EC 3.5.4.9). Catalysed by methylenetetrahydrofolate dehydrogenase (NADP+) / methenyltetrahydrofolate cyclohydrolase: BE0216_02645.
- 5,10-Methenyltetrahydrofolate <=> 5,10-Methylenetetrahydrofolate. 5,10-Methylenetetrahydrofolate + NADP+ <=> 5,10-Methenyltetrahydrofolate + NADPH (R01220, EC 1.5.1.5). Catalysed by methylenetetrahydrofolate dehydrogenase (NADP+) / methenyltetrahydrofolate cyclohydrolase: BE0216_02645.
- L-Aspartate <=> 4-Phospho-L-aspartate. ATP + L-Aspartate <=> ADP + 4-Phospho-L-aspartate (R00480, EC 2.7.2.4). Catalysed by aspartate kinase: BE0216_08450.
- 4-Phospho-L-aspartate <=> L-Aspartate 4-semialdehyde. L-Aspartate 4-semialdehyde + Orthophosphate + NADP+ <=> 4-Phospho-L-aspartate + NADPH + H+ (R02291, EC 1.2.1.11). Catalysed by aspartate-semialdehyde dehydrogenase: BE0216_08460.
- L-Ribulose 5-phosphate <=> D-Xylulose 5-phosphate (R05850, EC 5.1.3.4). Catalysed by L-ribulose-5-phosphate 4-epimerase: BE0216_09400.
- (Z)-But-2-ene-1,2,3-tricarboxylate <=> (2S,3R)-3-Hydroxybutane-1,2,3-tricarboxylate. (2S,3R)-3-Hydroxybutane-1,2,3-tricarboxylate <=> (Z)-But-2-ene-1,2,3-tricarboxylate + H2O (R04425, EC 4.2.1.99). Catalysed by aconitate hydratase A / 2-methylisocitrate dehydratase: acnA.
- Acetaldehyde <=> Acetate. Acetaldehyde + NAD+ + H2O <=> Acetate + NADH + H+ (R00710, EC 1.2.1.3). Catalysed by aldehyde dehydrogenase (NAD+): BE0216_04230.
- Ethylene glycol <=> Glycolaldehyde. Ethylene glycol + NAD+ <=> Glycolaldehyde + NADH + H+ (R01781, EC 1.1.1.77). Catalysed by lactaldehyde reductase: fucO (BE0216_04755), fucO (BE0216_05730).
- Pyruvate <=> Phosphoenolpyruvate. ATP + Pyruvate <=> ADP + Phosphoenolpyruvate (R00200, EC 2.7.1.40). Catalysed by pyruvate kinase: pyk (BE0216_02600).
- Phosphonoacetaldehyde <=> Acetaldehyde. Phosphonoacetaldehyde + H2O <=> Acetaldehyde + Orthophosphate (R00747, EC 3.11.1.1). Catalysed by phosphonoacetaldehyde hydrolase: BE0216_04380.
- Pyruvate <=> Acetyl-CoA. Pyruvate + CoA + NAD+ <=> Acetyl-CoA + CO2 + NADH + H+ (R00209, EC 1.2.1.104). Catalysed by dihydrolipoyl dehydrogenase: lpdA (BE0216_03160).
- Pyruvate <=> Acetyl-CoA. Acetyl-CoA + Formate <=> CoA + Pyruvate (R00212, EC 2.3.1.54). Catalysed by formate C-acetyltransferase: pflB (BE0216_00505).
- L-Glutamate <=> L-Glutamine. 2 L-Glutamate + NADP+ <=> L-Glutamine + 2-Oxoglutarate + NADPH + H+ (R00114, EC 1.4.1.13). Catalysed by glutamate synthase (NADPH) large chain: gltB; glutamate synthase (NADPH) small chain: BE0216_01325.
- 2-Oxoglutarate <=> Succinyl-CoA. 2-Oxoglutarate + CoA + NAD+ <=> Succinyl-CoA + CO2 + NADH + H+ (R08549, EC 1.2.1.105). Catalysed by dihydrolipoyl dehydrogenase: lpdA.
- L-Glutamate <=> L-Glutamyl-tRNA(Glu). tRNA(Glu) + L-Glutamate + ATP <=> L-Glutamyl-tRNA(Glu) + Diphosphate + AMP (R05578, EC 6.1.1.17). Catalysed by glutamyl-tRNA synthetase: BE0216_08685.
- 3-Phospho-D-glycerate <=> 3-Phosphonooxypyruvate. 3-Phospho-D-glycerate + NAD+ <=> 3-Phosphonooxypyruvate + NADH + H+ (R01513, EC 1.1.1.95). Catalysed by D-3-phosphoglycerate dehydrogenase / 2-oxoglutarate reductase: serA (BE0216_11245).
- D-Fructose 6-phosphate <=> D-Erythrose 4-phosphate. D-Fructose 6-phosphate + Orthophosphate <=> Acetyl phosphate + D-Erythrose 4-phosphate + H2O (R00761, EC 4.1.2.22). Catalysed by xylulose-5-phosphate/fructose-6-phosphate phosphoketolase: BE0216_02350.
- D-Ribose 5-phosphate <=> 5-Phospho-alpha-D-ribose 1-diphosphate. ATP + D-Ribose 5-phosphate <=> AMP + 5-Phospho-alpha-D-ribose 1-diphosphate (R01049, EC 2.7.6.1). Catalysed by ribose-phosphate pyrophosphokinase: BE0216_02275, BE0216_06240.
- L-Serine <=> O-Acetyl-L-serine. L-Serine + Acetyl-CoA <=> O-Acetyl-L-serine + CoA (R00586, EC 2.3.1.30). Catalysed by serine O-acetyltransferase: BE0216_09660.
- L-Serine <=> 5,10-Methylenetetrahydromethanopterin. L-Serine + 5,6,7,8-Tetrahydromethanopterin <=> 5,10-Methylenetetrahydromethanopterin + Glycine + H2O (R09099, EC 2.1.2.1). Catalysed by glycine hydroxymethyltransferase: BE0216_02940.
- 2-Phospho-D-glycerate <=> 3-Phospho-D-glycerate (R01518, EC 5.4.2.11). Catalysed by 2,3-bisphosphoglycerate-dependent phosphoglycerate mutase: BE0216_04900.
- alpha-D-Glucose 6-phosphate <=> beta-D-Fructose 6-phosphate (R02740, EC 5.3.1.9). Catalysed by glucose-6-phosphate isomerase: pgi.
- D-Gluconic acid <=> 6-Phospho-D-gluconate. ATP + D-Gluconic acid <=> ADP + 6-Phospho-D-gluconate (R01737, EC 2.7.1.12). Catalysed by gluconokinase: BE0216_04530.
- 2-Dehydro-3-deoxy-D-gluconate <=> (4S)-4,6-Dihydroxy-2,5-dioxohexanoate. 2-Dehydro-3-deoxy-D-gluconate + NAD+ <=> (4S)-4,6-Dihydroxy-2,5-dioxohexanoate + NADH + H+ (R01542, EC 1.1.1.127). Catalysed by 2-dehydro-3-deoxy-D-gluconate 5-dehydrogenase: BE0216_04510.
- L-Aspartate 4-semialdehyde <=> (2S,4S)-4-Hydroxy-2,3,4,5-tetrahydrodipicolinate. L-Aspartate 4-semialdehyde + Pyruvate <=> (2S,4S)-4-Hydroxy-2,3,4,5-tetrahydrodipicolinate + H2O (R10147, EC 4.3.3.7). Catalysed by 4-hydroxy-tetrahydrodipicolinate synthase: BE0216_08505, dapA (BE0216_10080).
- Ammonia <=> L-Glutamine. ATP + L-Glutamate + Ammonia <=> ADP + Orthophosphate + L-Glutamine (R00253, EC 6.3.1.2). Catalysed by glutamine synthetase: glnA (BE0216_03170), BE0216_11160.
- O-Succinyl-L-homoserine + Hydrogen sulfide <=> L-Homocysteine + Succinate (R01288, EC 2.5.1.48). Catalysed by cystathionine gamma-synthase: BE0216_04605.
- D-Glucose 1-phosphate <=> UDP-glucose. UTP + D-Glucose 1-phosphate <=> Diphosphate + UDP-glucose (R00289, EC 2.7.7.9). Catalysed by UTP--glucose-1-phosphate uridylyltransferase: BE0216_01820.
- UDP-glucose <=> UDP-glucuronate. UDP-glucose + H2O + 2 NAD+ <=> UDP-glucuronate + 2 NADH + 2 H+ (R00286, EC 1.1.1.22). Catalysed by UDPglucose 6-dehydrogenase: BE0216_08315.
- O-Phospho-L-serine <=> L-Serine. O-Phospho-L-serine + H2O <=> L-Serine + Orthophosphate (R00582, EC 3.1.3.3). Catalysed by phosphoserine phosphatase: serB (BE0216_03545).
- Ethanol <=> Acetaldehyde. Ethanol + NAD+ <=> Acetaldehyde + NADH + H+ (R00754, EC 1.1.1.1). Catalysed by acetaldehyde dehydrogenase / alcohol dehydrogenase: adhE; alcohol dehydrogenase, propanol-preferring: BE0216_10850.
- D-Fructose 1-phosphate <=> Glycerone phosphate. D-Fructose 1-phosphate <=> Glycerone phosphate + D-Glyceraldehyde (R02568, EC 4.1.2.13). Catalysed by fructose-bisphosphate aldolase, class II: fbaA.
- alpha-D-Glucose <=> beta-D-Glucose (R01602, EC 5.1.3.3). Catalysed by aldose 1-epimerase: BE0216_11450.
- beta-D-Glucose <=> beta-D-Glucose 6-phosphate. ATP + beta-D-Glucose <=> ADP + beta-D-Glucose 6-phosphate (R01600, EC 2.7.1.2). Catalysed by glucokinase: BE0216_07095, BE0216_08475.
- beta-D-Glucose <=> beta-D-Glucose 6-phosphate. Polyphosphate + beta-D-Glucose <=> Polyphosphate + beta-D-Glucose 6-phosphate (R02187, EC 2.7.1.63). Catalysed by polyphosphate glucokinase: BE0216_03230.
- alpha-D-Glucose <=> alpha-D-Glucose 6-phosphate. ATP + alpha-D-Glucose <=> ADP + alpha-D-Glucose 6-phosphate (R01786, EC 2.7.1.2). Catalysed by glucokinase: BE0216_07095, BE0216_08475.
- alpha-D-Glucose <=> alpha-D-Glucose 6-phosphate. Polyphosphate + alpha-D-Glucose <=> Polyphosphate + alpha-D-Glucose 6-phosphate (R02189, EC 2.7.1.63). Catalysed by polyphosphate glucokinase: BE0216_03230.
- D-Glucose 1-phosphate <=> alpha-D-Glucose 6-phosphate (R00959, EC 5.4.2.2). Catalysed by phosphoglucomutase: BE0216_05030.
- Butanal <=> Butanoyl-CoA. Butanal + CoA + NAD+ <=> Butanoyl-CoA + NADH + H+ (R01172, EC 1.2.1.10). Catalysed by acetaldehyde dehydrogenase / alcohol dehydrogenase: adhE.
- D-Glucuronate <=> D-Fructuronate (R01482, EC 5.3.1.12). Catalysed by glucuronate isomerase: uxaC.
- L-Homoserine <=> O-Phospho-L-homoserine. ATP + L-Homoserine <=> ADP + O-Phospho-L-homoserine (R01771, EC 2.7.1.39). Catalysed by homoserine kinase: thrB (BE0216_08805).
- O-Phospho-L-homoserine <=> L-Threonine. O-Phospho-L-homoserine + H2O <=> L-Threonine + Orthophosphate (R01466, EC 4.2.3.1). Catalysed by threonine synthase: BE0216_02945.
- L-Threonine <=> Glycine. L-Threonine <=> Glycine + Acetaldehyde (R00751, EC 4.1.2.48). Catalysed by threonine aldolase: BE0216_03645.
- L-Homoserine <=> L-Aspartate 4-semialdehyde. L-Homoserine + NAD+ <=> L-Aspartate 4-semialdehyde + NADH + H+ (R01773, EC 1.1.1.3). Catalysed by homoserine dehydrogenase: BE0216_08800.
- L-Homoserine <=> L-Aspartate 4-semialdehyde. L-Homoserine + NADP+ <=> L-Aspartate 4-semialdehyde + NADPH + H+ (R01775, EC 1.1.1.3). Catalysed by homoserine dehydrogenase: BE0216_08800.
- L-Homoserine <=> O-Succinyl-L-homoserine. Succinyl-CoA + L-Homoserine <=> CoA + O-Succinyl-L-homoserine (R01777, EC 2.3.1.46). Catalysed by homoserine O-succinyltransferase/O-acetyltransferase: BE0216_05960.
- (S)-Lactate <=> Pyruvate. (S)-Lactate + NAD+ <=> Pyruvate + NADH + H+ (R00703, EC 1.1.1.27). Catalysed by L-lactate dehydrogenase: BE0216_00890, BE0216_11220.
- D-Mannonate <=> D-Fructuronate. D-Mannonate + NAD+ <=> D-Fructuronate + NADH + H+ (R02454, EC 1.1.1.57). Catalysed by fructuronate reductase: BE0216_05055.
- N-Succinyl-LL-2,6-diaminoheptanedioate <=> LL-2,6-Diaminoheptanedioate. N-Succinyl-LL-2,6-diaminoheptanedioate + H2O <=> Succinate + LL-2,6-Diaminoheptanedioate (R02734, EC 3.5.1.18). Catalysed by succinyl-diaminopimelate desuccinylase: BE0216_08835.
- LL-2,6-Diaminoheptanedioate <=> meso-2,6-Diaminoheptanedioate (R02735, EC 5.1.1.7). Catalysed by diaminopimelate epimerase: dapF (BE0216_10935).
- meso-2,6-Diaminoheptanedioate <=> L-Lysine. meso-2,6-Diaminoheptanedioate <=> L-Lysine + CO2 (R00451, EC 4.1.1.20). Catalysed by diaminopimelate decarboxylase: BE0216_08785.
- 2-Carboxy-2,5-dihydro-5-oxofuran-2-acetate <=> 2-Oxo-2,3-dihydrofuran-5-acetate. 2-Carboxy-2,5-dihydro-5-oxofuran-2-acetate <=> 2-Oxo-2,3-dihydrofuran-5-acetate + CO2 (R03470, EC 4.1.1.44). Catalysed by 4-carboxymuconolactone decarboxylase: BE0216_01470, BE0216_02290.
- 2-Aminoethylphosphonate <=> Phosphonoacetaldehyde. 2-Aminoethylphosphonate + Pyruvate <=> Phosphonoacetaldehyde + L-Alanine (R04152, EC 2.6.1.37). Catalysed by 2-aminoethylphosphonate-pyruvate transaminase: phnW (BE0216_04375).
- O-Phospho-L-serine <=> 3-Phosphonooxypyruvate. O-Phospho-L-serine + 2-Oxoglutarate <=> 3-Phosphonooxypyruvate + L-Glutamate (R04173, EC 2.6.1.52). Catalysed by phosphoserine aminotransferase: BE0216_04880.
- 2,3,4,5-Tetrahydrodipicolinate <=> (2S,4S)-4-Hydroxy-2,3,4,5-tetrahydrodipicolinate. 2,3,4,5-Tetrahydrodipicolinate + NAD+ + H2O <=> (2S,4S)-4-Hydroxy-2,3,4,5-tetrahydrodipicolinate + NADH + H+ (R04198, EC 1.17.1.8). Catalysed by 4-hydroxy-tetrahydrodipicolinate reductase: BE0216_10075.
- 2,3,4,5-Tetrahydrodipicolinate <=> (2S,4S)-4-Hydroxy-2,3,4,5-tetrahydrodipicolinate. 2,3,4,5-Tetrahydrodipicolinate + NADP+ + H2O <=> (2S,4S)-4-Hydroxy-2,3,4,5-tetrahydrodipicolinate + NADPH + H+ (R04199, EC 1.17.1.8). Catalysed by 4-hydroxy-tetrahydrodipicolinate reductase: BE0216_10075.
- 2,3,4,5-Tetrahydrodipicolinate <=> N-Succinyl-2-L-amino-6-oxoheptanedioate. Succinyl-CoA + 2,3,4,5-Tetrahydrodipicolinate + H2O <=> CoA + N-Succinyl-2-L-amino-6-oxoheptanedioate (R04365, EC 2.3.1.117). Catalysed by 2,3,4,5-tetrahydropyridine-2,6-dicarboxylate N-succinyltransferase: dapD (BE0216_10320).
- N-Succinyl-LL-2,6-diaminoheptanedioate <=> N-Succinyl-2-L-amino-6-oxoheptanedioate. N-Succinyl-LL-2,6-diaminoheptanedioate + 2-Oxoglutarate <=> N-Succinyl-2-L-amino-6-oxoheptanedioate + L-Glutamate (R04475, EC 2.6.1.17). Catalysed by acetylornithine/N-succinyldiaminopimelate aminotransferase: BE0216_03060.
- Chloroacetaldehyde <=> Chloroacetic acid. Chloroacetaldehyde + NAD+ + H2O <=> Chloroacetic acid + NADH + H+ (R05286, EC 1.2.1.3). Catalysed by aldehyde dehydrogenase (NAD+): BE0216_04230.
- Chloroacetic acid <=> Glycolate. Chloroacetic acid + H2O <=> Glycolate + Hydrochloric acid (R05287, EC 3.8.1.2). Catalysed by 2-haloacid dehalogenase: BE0216_01440, BE0216_04995.
- trans-3-Chloro-2-propene-1-ol <=> trans-3-Chloroallyl aldehyde. trans-3-Chloro-2-propene-1-ol + NAD+ <=> trans-3-Chloroallyl aldehyde + NADH + H+ (R05233, EC 1.1.1.1). Catalysed by acetaldehyde dehydrogenase / alcohol dehydrogenase: adhE; alcohol dehydrogenase, propanol-preferring: BE0216_10850.
- trans-3-Chloroallyl aldehyde <=> trans-3-Chloroacrylic acid. trans-3-Chloroallyl aldehyde + H2O <=> trans-3-Chloroacrylic acid + 2 H+ (R05237, EC 1.2.1.3). Catalysed by aldehyde dehydrogenase (NAD+): BE0216_04230.
- cis-3-Chloro-2-propene-1-ol <=> cis-3-Chloroallyl aldehyde. cis-3-Chloro-2-propene-1-ol + NAD+ <=> cis-3-Chloroallyl aldehyde + NADH + H+ (R05234, EC 1.1.1.1). Catalysed by acetaldehyde dehydrogenase / alcohol dehydrogenase: adhE; alcohol dehydrogenase, propanol-preferring: BE0216_10850.
- cis-3-Chloroallyl aldehyde <=> cis-3-Chloroacrylic acid. cis-3-Chloroallyl aldehyde + H2O <=> cis-3-Chloroacrylic acid + 2 H+ (R05238, EC 1.2.1.3). Catalysed by aldehyde dehydrogenase (NAD+): BE0216_04230.
- D-Mannonate <=> 2-Dehydro-3-deoxy-D-gluconate. D-Mannonate <=> 2-Dehydro-3-deoxy-D-gluconate + H2O (R05606, EC 4.2.1.8). Catalysed by mannonate dehydratase: uxuA (BE0216_05050).
- 1-Hydroxymethylnaphthalene <=> 1-Naphthaldehyde. 1-Hydroxymethylnaphthalene + NAD+ <=> 1-Naphthaldehyde + NADH + H+ (R06917, EC 1.1.1.1). Catalysed by acetaldehyde dehydrogenase / alcohol dehydrogenase: adhE; alcohol dehydrogenase, propanol-preferring: BE0216_10850.
- (2-Naphthyl)methanol <=> 2-Naphthaldehyde. (2-Naphthyl)methanol + NAD+ <=> 2-Naphthaldehyde + NADH + H+ (R06927, EC 1.1.1.1). Catalysed by acetaldehyde dehydrogenase / alcohol dehydrogenase: adhE; alcohol dehydrogenase, propanol-preferring: BE0216_10850.

The pathway described above: Microbial metabolism in diverse environments - Bifidobacterium eulemuris
KEGG pathway beu01120
Class: Pathway map

Modules complete in this genome:
- Pentose phosphate pathway (Pentose phosphate cycle) (M00004)
- Pentose phosphate pathway, oxidative phase, glucose-6P => ribulose-5P (M00006)
- Pentose phosphate pathway, non-oxidative phase, fructose-6P => ribose-5P (M00007)
- Galacturonate degradation, bacteria, galacturonate => pyruvate + glyceraldehyde-3P (M00631)
- Phosphate acetyltransferase-acetate kinase pathway, acetyl-CoA => acetate (M00579)
- Pentose phosphate pathway, archaea, fructose-6P => ribose-5P (M00580)

Related pathways:
- Glycolysis / Gluconeogenesis; Citrate cycle (TCA cycle); Pentose phosphate pathway; Fructose and mannose metabolism; Ascorbate and aldarate metabolism; Purine metabolism; Glycine, serine and threonine metabolism; Lysine biosynthesis; Lysine degradation; Tyrosine metabolism; Phenylalanine metabolism; Phosphonate and phosphinate metabolism; Inositol phosphate metabolism; Pyruvate metabolism; Chloroalkane and chloroalkene degradation; Naphthalene degradation; Glyoxylate and dicarboxylate metabolism; Methane metabolism; Carbon fixation by Calvin cycle; Other carbon fixation pathways; Vitamin B6 metabolism; Nicotinate and nicotinamide metabolism; Nitrogen metabolism; Sulfur metabolism
